One subsystem of AGORA2 Escherichia coli P0302308 2, a genome-scale metabolic model of Escherichia coli P0302308 2, version 2.01: 12 reactions and 7 genes.

1. Cytosine Deaminase, EC 3.5.4.1
   cytosine + H2O + H+ → Ammonium + uracil  (cytosol)
   Genes: ECP03023082_RS01660

2. Pyrimidine-Nucleoside Phosphorylase (Uracil), EC 2.4.2.2, 2.4.2.3
   phosphate + Uridine ⇌ alpha-D-Ribose 1-phosphate + uracil  (cytosol)
   Genes: ECP03023082_RS21315

3. DUTP Diphosphatase, EC 3.6.1.-, 3.6.1.23, 3.6.1.9
   dUTP + H2O → dUMP + H+ + Diphosphate  (cytosol)
   Genes: ECP03023082_RS20270

4. 5-Nucleotidase (dUMP), EC 3.1.3.5, 3.1.3.89
   dUMP + H2O → Deoxyuridine + phosphate  (cytosol)
   Genes: ECP03023082_RS02370 or ECP03023082_RS15075

5. 5-Methylcytosine aminohydrolase, EC 3.5.4.1
   5-Methylcytosine + H2O + H+ → Ammonium + Thymine  (cytosol)
   Genes: ECP03023082_RS01660

6. Thymidine Phosphorylase, EC 2.4.2.2, 2.4.2.4
   phosphate + Thymidine ⇌ 2-Deoxy-D-ribose 1-phosphate + Thymine  (cytosol)
   Genes: ECP03023082_RS24445

7. 5-Nucleotidase (UMP), EC 3.1.3.5
   H2O + UMP → phosphate + Uridine  (cytosol)
   Genes: ECP03023082_RS02370

8. 5-Nucleotidase (dCMP), EC 3.1.3.5, 3.1.3.89
   dCMP + H2O → Deoxycytidine + phosphate  (cytosol)
   Genes: ECP03023082_RS02370

9. Deoxycytidine Deaminase, EC 3.5.4.5
   Deoxycytidine + H2O + H+ → Deoxyuridine + Ammonium  (cytosol)
   Genes: ECP03023082_RS11940

10. 5-Nucleotidase (CMP), EC 3.1.3.5, 3.1.3.91
   CMP + H2O → Cytidine + phosphate  (cytosol)
   Genes: ECP03023082_RS02370

11. Cytidine Deaminase, EC 3.5.4.5
   Cytidine + H2O + H+ → Ammonium + Uridine  (cytosol)
   Genes: ECP03023082_RS11940

12. 5-Nucleotidase (dTMP), EC 3.1.3.35, 3.1.3.5, 3.1.3.89
   dTMP + H2O → phosphate + Thymidine  (cytosol)
   Genes: ECP03023082_RS02370

Genes: ECP03023082_RS01660, ECP03023082_RS11940, ECP03023082_RS20270, ECP03023082_RS02370, ECP03023082_RS15075, ECP03023082_RS21315, ECP03023082_RS24445

Subsystem: Pyrimidine catabolism